Ascorbate and aldarate metabolism in Yersinia enterocolitica serotype O:8 / biotype 1B (strain 8081)
Subsystem of Path2Models BMID000000141008, a genome-scale metabolic model of Yersinia enterocolitica serotype O:8 / biotype 1B (strain 8081). It holds 4 reactions and 6 genes.
The model assigns no subsystems; reactions are grouped by the KEGG pathway of their KEGG reaction, so a group may be only a fragment of its pathway. Arrows are two-way because the pipeline did not curate directions.

1. ATP:3-dehydro-L-gulonate 6-phosphotransferase (MNXR165_i), EC 2.7.1.53
   H(+) + 3-dehydro-L-gulonate 6-phosphate + ADP <=> ATP + 3-dehydro-L-gulonate  (intracellular)
   Genes: YE2603

2. L-ribulose-5-phosphate 4-epimerase (MNXR4588_i), EC 5.1.3.4
   D-xylulose 5-phosphate(2-) <=> L-ribulose 5-phosphate(2-)  (intracellular)
   Genes: YE1976

3. UDP-glucose:NAD+ 6-oxidoreductase (MNXR24865_i), EC 1.1.1.22
   H2O + UDP-D-glucose(2-) + 2 NAD(+) <=> 3 H(+) + 2 NADH(2-) + UDP-alpha-D-glucuronate(3-)  (intracellular)
   Genes: YE2242

4. R07671 (MNXR60472_i), EC 2.7.1.69
   ascorbate + Protein N(pi)-phospho-L-histidine <=> Protein histidine + L-ascorbate-6-phosphate  (intracellular)
   Genes: YE1328 or YE1329 or YE1330